# Cardiolipin Biosynthesis CL(22:6(4Z,7Z,10Z,13Z,16Z,19Z)/18:4(6Z,9Z,12Z,15Z)/18:4(6Z,9Z,12Z,15Z)/18:4(6Z,9Z,12Z,15Z)) (SMP0709388)

Organism: Rattus norvegicus
Category: Metabolite Pathway / Metabolic

## Summary
Cardiolipin (CL) is an important component of the inner mitochondrial membrane where it constitutes about 20% of the total lipid composition. It is essential for the optimal function of numerous enzymes that are involved in mitochondrial energy metabolism (Wikipedia). Cardiolipin biosynthesis occurs mainly in the mitochondria, but there also exists an alternative synthesis route for CDP-diacylglycerol that takes place in the endoplasmic reticulum. This second route may supplement this pathway. All membrane-localized enzymes are coloured dark green in the image. First, dihydroxyacetone phosphate (or glycerone phosphate) from glycolysis is used by the cytosolic enzyme glycerol-3-phosphate dehydrogenase [NAD(+)] to synthesize sn-glycerol 3-phosphate. Second, the mitochondrial outer membrane enzyme glycerol-3-phosphate acyltransferase esterifies an acyl-group to the sn-1 position of sn-glycerol 3-phosphate to form 1-acyl-sn-glycerol 3-phosphate (lysophosphatidic acid or LPA). Third, the enzyme 1-acyl-sn-glycerol-3-phosphate acyltransferase converts LPA into phosphatidic acid (PA or 1,2-diacyl-sn-glycerol 3-phosphate) by esterifying an acyl-group to the sn-2 position of the glycerol backbone. PA is then transferred to the inner mitochondrial membrane to continue cardiolipin synthesis. Fourth, magnesium-dependent phosphatidate cytidylyltransferase catalyzes the conversion of PA into CDP-diacylglycerol. Fifth, CDP-diacylglycerol--glycerol-3-phosphate 3-phosphatidyltransferase synthesizes phosphatidylglycerophosphate (PGP). Sixth, phosphatidylglycerophosphatase and protein-tyrosine phosphatase dephosphorylates PGP to form phosphatidylglycerol (PG). Last, cardiolipin synthase catalyzes the synthesis of cardiolipin by transferring a phosphatidyl group from a second CDP-diacylglycerol to PG. It requires a divalent metal cation cofactor.

## References
PMID 15057822, PMID 22673903, PMID 15489334, PMID 15632090